Nitrogen cycle - Natrinema versiforme
KEGG pathway nvr01310
Organism: Natrinema versiforme (Prokaryotes > Archaea > Methanobacteriota > Natrinema)
Genes are placed on KEGG's reference pathway by orthology. The organism may not use every step.
Class: Pathway map

This map is essentially the same as map00910 Nitrogen metabolism, but an emphasis here is how chemical compounds are transformed as a biogeochemical cycle and how different microorganisms are involved in specific transformation processes represented by KEGG module M numbers. They include: nitrogen fixation of converting atmospheric nitrogen to ammonia by diazotrophs, such as Rhizobium and Klebsiella, nitrification or oxidation of ammonia to nitrite and nitrate by denitrifying bacteria, such as Nitrosospira, denitrification or reduction of nitrate ultimately to molecular nitrogen by denitrifying bacteria, such as Pseudomonas, dissimilatory nitrate reduction from nitrate to ammonia by many bacteria including Enterobacteria, and annamox or anaerobic ammonium oxidation for conversion of nitrite and ammonium ion directly to molecular nitrogen by certain Planctomycetota. In the nitrogen cycle, eukaryotes are involved only in the energy-consuming assimilatory nitrate reduction. More details of organism groups responsible for each transformation step can be viewed from Taxonomy mapping.

Assimilatory nitrate reduction, nitrate => ammonia (module M00531, complete in this genome):
(1) Nitrate => Nitrite. Nitrite + Acceptor + H2O <=> Nitrate + Reduced acceptor (R00798, EC 1.7.99.-). Catalysed by nitrate reductase / nitrite oxidoreductase, alpha subunit: FEJ81_11190; nitrate reductase / nitrite oxidoreductase, beta subunit: FEJ81_11195; assimilatory nitrate reductase catalytic subunit: FEJ81_00760.
(2) Nitrite => Ammonia. Ammonia + 2 H2O + 6 Oxidized ferredoxin <=> Nitrite + 6 Reduced ferredoxin + 6 H+ (R00790, EC 1.7.7.1). Catalysed by ferredoxin-nitrite reductase: FEJ81_00770, FEJ81_18040.

Further reactions:
- Nitrite => Nitric oxide. Nitric oxide + H2O + Ferricytochrome c <=> Nitrite + Ferrocytochrome c + H+ (R00783, EC 1.7.2.1). Catalysed by nitrite reductase (NO-forming): nirK (FEJ81_03525).
- Nitrite => Nitric oxide. Nitric oxide + H2O + Oxidized azurin <=> Nitrite + Reduced azurin + H+ (R00785, EC 1.7.2.1). Catalysed by nitrite reductase (NO-forming): nirK.
- Nitric oxide => Nitrous oxide. 2 Nitric oxide + 2 Ferrocytochrome c + 2 H+ <=> Nitrous oxide + 2 Ferricytochrome c + H2O (R00294, EC 1.7.2.5). Catalysed by nitric oxide reductase subunit B: FEJ81_18150.
- Nitrate => Nitrite. Nitrate + Hydroquinone <=> Nitrite + Quinone + H2O (R09497, EC 1.7.5.1). Catalysed by nitrate reductase / nitrite oxidoreductase, alpha subunit: FEJ81_11190; nitrate reductase / nitrite oxidoreductase, beta subunit: FEJ81_11195.

Modules complete in this genome:
- Assimilatory nitrate reduction, nitrate => ammonia (M00531)
